85963.7 (emmamglass/PATHGENN): Valine, leucine and isoleucine degradation
Organism: Helicobacter pylori J99
8 reactions and 3 genes.
The model file names no subsystems; reactions are grouped by the subsystem or pathway that their identifiers have in BiGG, VMH, KEGG or MetaCyc, so a group may be only a fragment of its pathway.
The model names genes by KEGG entries, such as hpj:jhp_1361. These are probably homologs, not this organism's own genes.

reaction | equation | compartment | EC | gene rule | PMID
rxn38055_c: Valine Transaminase | L-Valine + 2-Oxoglutarate <=> L-Glutamate + 3-Methyl-2-oxobutanoate | cytosol | 2.6.1.42, 2.6.1.6 | hpj:jhp_1361 | -
rxn38053_c: Isoleucine Transaminase | L-Isoleucine + 2-Oxoglutarate <=> L-Glutamate + 3MOP | cytosol | 2.6.1.42 | hpj:jhp_1361 | -
rxn38054_c: BRANCHED-CHAINAMINOTRANSFERLEU-RXN | L-Leucine + 2-Oxoglutarate <=> L-Glutamate + 4MOP | cytosol | 2.6.1.42, 2.6.1.6, 2.6.1.67 | hpj:jhp_1361 | -
rxn35554_c: 3-methyl-2-oxobutanoate dehydrogenase, 4-Methyl-2-oxopentanoate transforming | 4MOP + TPP + H+ <=> 3-Methyl-1-hydroxybutyl-TPP + CO2 | cytosol | 1.2.4.4 | vbs:EGM51_15505 | -
rxn35553_c: 3-methyl-2-oxobutanoate dehydrogenase, 3-Methyl-2-oxopentanoate transforming | 3MOP + TPP + H+ <=> 2-Methyl-1-hydroxybutyl-TPP + CO2 | cytosol | 1.2.4.4 | vbs:EGM51_15505 | -
rxn35549_c: 3-methyl-2-oxobutanoate dehydrogenase | TPP + H+ + 3-Methyl-2-oxobutanoate <=> CO2 + 2-Methyl-1-hydroxypropyl-TPP | cytosol | 1.2.4.4 | vbs:EGM51_15505 | -
rxn35551_c: 3-methyl-2-oxobutanoate dehydrogenase, 2-Methyl-1-hydroxypropyl-ThPP transforming | 2-Methyl-1-hydroxypropyl-TPP + Lipoamide <=> TPP + S-(2-Methylpropionyl)-dihydrolipoamide | cytosol | 1.2.4.4 | vbs:EGM51_15505 | -
rxn35544_c: 3-Hydroxy-2-methylpropanoate:NAD+ oxidoreductase | (2R)-3-hydroxy-2-methylpropanoate + NAD <=> (2S)-2-methyl-3-oxopropanoate + NADH + H+ | cytosol | 1.1.1.31, 1.1.1.35 | hpj:jhp_0585 | -

Genes: vbs:EGM51_15505, hpj:jhp_1361, hpj:jhp_0585